Rhodosporidium toruloides-GEM_v1.3.0 (ranaabarghout/kinGEMs): Butanoate metabolism
Organism: Rhodotorula toruloides NP11
12 reactions and 8 genes.
The model file names no subsystems; reactions are grouped by the subsystem or pathway that their identifiers have in BiGG, VMH, KEGG or MetaCyc, so a group may be only a fragment of its pathway.

reaction | equation | compartment | EC | gene rule | PMID
(R,R)-butanediol dehydrogenase | (R,R)-2,3-butanediol + NAD => (R)-acetoin + H+ + NADH | cytoplasm | 1.1.1.4 | RHTO_04102 | -
(R)-Acetoin:NAD+ oxidoreductase | (R)-acetoin + NAD => H+ + NADH + diacetyl | cytoplasm | 1.1.1.303 | RHTO_04102 | -
2-aceto-2-hydroxybutanoate synthase | 2-oxobutanoate + H+ + pyruvate => (S)-2-acetyl-2-hydroxybutanoate + CO2 | mitochondrion | 2.2.1.6 | (RHTO_03988 and RHTO_03298) or RHTO_03298 | -
acetolactate synthase | H+ + 2 pyruvate => 2-acetyllactic acid + CO2 | mitochondrion | 2.2.1.6 | (RHTO_03988 and RHTO_03298) or RHTO_03298 | -
acetyl-CoA C-acetyltransferase | 2 acetyl-CoA => acetoacetyl-CoA + CoA | cytoplasm | 2.3.1.9 | RHTO_02048 | -
hydroxymethylglutaryl CoA synthase | acetoacetyl-CoA + acetyl-CoA + H2O => 3-hydroxy-3-methylglutaryl-CoA + CoA + H+ | cytoplasm | 2.3.3.10 | RHTO_02305 | -
acetyl-CoA C-acetyltransferase | 2 acetyl-CoA => acetoacetyl-CoA + CoA | mitochondrion | 2.3.1.9 | RHTO_02048 | -
hydroxymethylglutaryl CoA synthase | acetoacetyl-CoA + acetyl-CoA + H2O => 3-hydroxy-3-methylglutaryl-CoA + CoA + H+ | mitochondrion | 2.3.3.10 | RHTO_02305 | -
Probable diacetyl reductase [(R)-acetoin forming] 2 (EC 1.1.1.303) | NAD [nucleus] + (R)-acetoin [nucleus] => H+ [cytoplasm] + diacetyl [nucleus] + NADH [nucleus] | several | 1.1.1.303 | RHTO_04102 | -
4-aminobutyrate transaminase | 2-oxoglutarate + gamma-aminobutyrate => L-glutamate + succinic semialdehyde | cytoplasm | 2.6.1.19 | RHTO_00202 | -
glutamate decarboxylase | H+ + L-glutamate => CO2 + gamma-aminobutyrate | cytoplasm | 4.1.1.15 | RHTO_01440 | -
succinate-semialdehyde dehydrogenase (NADP) | H2O + NADP(+) + succinic semialdehyde => 2 H+ + NADPH + succinate | cytoplasm | 1.2.1.16 | RHTO_02062 | -